Model Exported from COBRA Toolbox (ashi198/GSMM_internship): Butanoate metabolism
Organism: an organism or community that the file does not name
17 reactions and 25 genes.
The model file names no subsystems; reactions are grouped by the subsystem or pathway that their identifiers have in BiGG, VMH, KEGG or MetaCyc, so a group may be only a fragment of its pathway.

1. (R)-Malate:NAD+ oxidoreductase (decarboxylating)
   NAD+ + (R)-Malate ⇌ NADH + CO2 + Pyruvate + H+  (unknownCompartment1)
   Genes: COBRAProtein43
   Note: Included by getKEGGModelForOrganism (using HMMs)

2. Maleate cis-trans-isomerase
   Maleic acid ⇌ Fumarate  (unknownCompartment1)
   Genes: COBRAProtein568 or COBRAProtein569
   Note: Included by getKEGGModelForOrganism (using HMMs)

3. butanal:NAD+ oxidoreductase (CoA-acylating)
   NAD+ + CoA + Butanal ⇌ NADH + H+ + Butanoyl-CoA  (unknownCompartment1)
   Genes: COBRAProtein48
   Note: Included by getKEGGModelForOrganism (using HMMs)

4. Butanoate:CoA ligase (AMP-forming)
   ATP + CoA + Butanoic acid ⇌ Diphosphate + AMP + Butanoyl-CoA  (unknownCompartment1)
   Genes: COBRAProtein613
   Note: Included by getKEGGModelForOrganism (using HMMs)

5. Acetoacetate:CoA ligase (AMP-forming)
   ATP + CoA + Acetoacetate ⇌ Diphosphate + AMP + Acetoacetyl-CoA  (unknownCompartment1)
   Genes: COBRAProtein614
   Note: Included by getKEGGModelForOrganism (using HMMs)

6. 4-hydroxybutanoate:NAD+ oxidoreductase
   NAD+ + 4-Hydroxybutanoic acid ⇌ NADH + H+ + Succinate semialdehyde  (unknownCompartment1)
   Genes: COBRAProtein33 or COBRAProtein34 or COBRAProtein35 or COBRAProtein47 or COBRAProtein49 or COBRAProtein50
   Note: Included by getKEGGModelForOrganism (using HMMs)

7. succinate-semialdehyde:NADP+ oxidoreductase (CoA-acylating)
   NADPH + H+ + Succinyl-CoA ⇌ NADP+ + CoA + Succinate semialdehyde  (unknownCompartment1)
   Genes: COBRAProtein48 or COBRAProtein85 or COBRAProtein87 or COBRAProtein88
   Note: Included by getKEGGModelForOrganism (using HMMs)

8. 4-hydroxybutanoate:NADP+ oxidoreductase
   NADP+ + 4-Hydroxybutanoic acid ⇌ NADPH + H+ + Succinate semialdehyde  (unknownCompartment1)
   Genes: COBRAProtein1 or COBRAProtein33 or COBRAProtein34
   Note: Included by getKEGGModelForOrganism (using HMMs)

9. (R)-Acetoin:NAD+ oxidoreductase
   NADH + H+ + Diacetyl → NAD+ + (R)-Acetoin  (unknownCompartment1)
   Genes: COBRAProtein2 or COBRAProtein3 or COBRAProtein23 or COBRAProtein24 or COBRAProtein25 or COBRAProtein26 or COBRAProtein28
   Note: Included by getKEGGModelForOrganism (using HMMs)

10. (R,R)-Butane-2,3-diol:NAD+ oxidoreductase
   NAD+ + (R,R)-Butane-2,3-diol ⇌ NADH + H+ + (R)-Acetoin  (unknownCompartment1)
   Genes: COBRAProtein2 or COBRAProtein3 or COBRAProtein23 or COBRAProtein24 or COBRAProtein25 or COBRAProtein26 or COBRAProtein28
   Note: Included by getKEGGModelForOrganism (using HMMs)

11. meso-2,3-butanediol:NAD+ oxidoreductase [(R)-acetoin forming]
   NAD+ + meso-2,3-Butanediol ⇌ NADH + H+ + (R)-Acetoin  (unknownCompartment1)
   Genes: COBRAProtein23 or COBRAProtein24 or COBRAProtein25 or COBRAProtein26 or COBRAProtein28
   Note: Included by getKEGGModelForOrganism (using HMMs)

12. 2-Hydroxyglutarate:(acceptor) 2-oxidoreductase
   FAD + 2-Hydroxyglutarate ⇌ 2-Oxoglutarate + FADH2  (unknownCompartment1)
   Genes: COBRAProtein71
   Note: Included by getKEGGModelForOrganism (using HMMs)

13. rxn02527
   NADH + H+ + Butanal ⇌ NAD+ + 1-Butanol  (unknownCompartment1)
   Genes: COBRAProtein51
   Note: Included by getKEGGModelForOrganism (using HMMs)

14. rxn02528
   NADPH + H+ + Butanal ⇌ NADP+ + 1-Butanol  (unknownCompartment1)
   Genes: COBRAProtein51
   Note: Included by getKEGGModelForOrganism (using HMMs)

15. (S,S)-Butane-2,3-diol:NAD+ oxidoreductase
   NAD+ + (S,S)-Butane-2,3-diol ⇌ NADH + H+ + (S)-Acetoin  (unknownCompartment1)
   Genes: COBRAProtein23 or COBRAProtein24 or COBRAProtein25 or COBRAProtein26 or COBRAProtein28
   Note: Included by getKEGGModelForOrganism (using HMMs)

16. (S)-acetoin:NAD+ oxidoreductase
   NADH + H+ + Diacetyl ⇌ NAD+ + (S)-Acetoin  (unknownCompartment1)
   Genes: COBRAProtein23 or COBRAProtein24 or COBRAProtein25 or COBRAProtein26 or COBRAProtein28
   Note: Included by getKEGGModelForOrganism (using HMMs)

17. meso-2,3-butanediol:NAD+ oxidoreductase [(S)-acetoin forming]
   NAD+ + meso-2,3-Butanediol ⇌ NADH + H+ + (S)-Acetoin  (unknownCompartment1)
   Genes: COBRAProtein2 or COBRAProtein3
   Note: Included by getKEGGModelForOrganism (using HMMs)

Genes: COBRAProtein43, COBRAProtein568, COBRAProtein569, COBRAProtein48, COBRAProtein613, COBRAProtein614, COBRAProtein33, COBRAProtein34, COBRAProtein35, COBRAProtein47, COBRAProtein49, COBRAProtein50, COBRAProtein2, COBRAProtein3, COBRAProtein23, COBRAProtein24, COBRAProtein25, COBRAProtein26, COBRAProtein28, COBRAProtein71, COBRAProtein51, COBRAProtein85, COBRAProtein87, COBRAProtein88, COBRAProtein1